One subsystem of AGORA2 Pantoea agglomerans IG1, a genome-scale metabolic model of Pantoea agglomerans IG1, version 2.01: 12 reactions and 13 genes.
Reactions are grouped by the subsystem they have in other AGORA2 strains.

- 2-Hydroxybutyrate + NAD+ <=> 2-Oxobutanoate + H+ + NADH in the cytoplasm. 2-Hydroxybutyrate:NAD+ Oxidoreductase (EC 1.1.1.27), encoded by g.24285.CDS.2573.
- 2-Oxobutanoate + CoA => Formate + Propanoyl-CoA in the cytoplasm. 2-Oxobutanoate formate lyase (EC 2.3.1.54), encoded by g.24285.CDS.346 or g.24285.CDS.4137.
- H2O + Oxaloacetate + Propanoyl-CoA => 2-methylcitrate(3-) + CoA + H+ in the cytoplasm. 2-Methylcitrate Synthase (EC 2.3.3.5), encoded by g.24285.CDS.4422.
- phosphate + Propanoyl-CoA => CoA + Propanoyl phosphate in the cytoplasm. Phosphate acetyltransferase (EC 2.3.1.8), encoded by g.24285.CDS.3209.
- ADP + Propanoyl phosphate <=> ATP + Propionate in the cytoplasm. Propionate kinase (EC 2.7.2.1), encoded by g.24285.CDS.3623.
- ATP + CoA + Propionate => ADP + phosphate + Propanoyl-CoA in the cytoplasm. Acetate Coenzyme A Ligase (ADP-Forming) (EC 6.2.1.13), encoded by unknown gene and g.24285.CDS.4226.
- (S)-methylmalonyl-CoA(5-) + Pyruvate <=> Oxaloacetate + Propanoyl-CoA in the cytoplasm. S 2 Methyl 3 oxopropanoyl CoA pyruvate carboxyltransferase, encoded by g.24285.CDS.3639.
- Malonyl-CoA + Pyruvate <=> Acetyl-CoA + Oxaloacetate in the cytoplasm. Malonyl CoA pyruvate carboxytransferase, encoded by g.24285.CDS.3639.
- 3-hydroxypropionate + NAD+ <=> H+ + 3-oxopropanoate + NADH in the cytoplasm. 3-Hydroxypropionate Dehydrogenase (EC 1.1.1.59), encoded by g.24285.CDS.340.
- CoA + 3-oxopropanoate + NADP+ <=> H+ + Malonyl-CoA + NADPH in the cytoplasm. 3-Oxopropanoate:NADP+ oxidoreductase (decarboxylating, CoA-acetylating), encoded by g.24285.CDS.3648 or g.24285.CDS.3085.
- Acetoacetate + ATP + CoA => Acetoacetyl-CoA + AMP + Diphosphate in the cytoplasm. Acetoacetyl Coenzyme A:Acetate Coa-Transferase (EC 6.2.1.16), encoded by unknown gene and g.24285.CDS.1855.
- (R)-methylmalonyl-CoA(5-) <=> (S)-methylmalonyl-CoA(5-) in the cytoplasm. methylmalonyl-CoA epimerase (EC 5.1.99.1), encoded by g.24285.CDS.2525.

Genes: g.24285.CDS.2573, g.24285.CDS.340, g.24285.CDS.1855, g.24285.CDS.4226, g.24285.CDS.3639, g.24285.CDS.4422, g.24285.CDS.2525, g.24285.CDS.3648, g.24285.CDS.3085, g.24285.CDS.346, g.24285.CDS.4137, g.24285.CDS.3623, g.24285.CDS.3209

Subsystem: Propanoate metabolism